# Biosynthesis of secondary metabolites - Pseudomonas veronii (part 2 of 3)
KEGG pathway pvr01110
Organism: Pseudomonas veronii (Prokaryotes > Bacteria > other Gammaproteobacteria > Pseudomonas)
The steps and any description are KEGG's general ones. This genome's genes are matched to them by orthology.

Glyoxylate cycle (module M00012, partly present):
6) (S)-Malate <=> Oxaloacetate. Reaction R00342. No gene is listed for this step.

Trehalose biosynthesis, D-glucose-1P => trehalose (module M00565, partly present):
1) D-Glucose 1-phosphate <=> ADP-glucose. Reaction R00948. No gene is listed for this step.
2) ADP-glucose <=> Amylose. ADP-glucose + Amylose <=> ADP + Amylose (R02421, EC 2.4.1.21). Catalysed by starch synthase: PverR02_15300, PverR02_16905.
3) Amylose <=> Starch (R02110, EC 2.4.1.18). Catalysed by 1,4-alpha-glucan branching enzyme: PverR02_13915.
4) Starch <=> Maltodextrin. Starch + n H2O <=> (n+1) Maltodextrin (R11261, EC 3.2.1.68). Catalysed by isoamylase: PverR02_16930.
5) Maltodextrin <=> 1-alpha-D-[(1->4)-alpha-D-Glucosyl](n-1)-alpha-D-glucopyranoside (R01824, EC 5.4.99.15). Catalysed by (1->4)-alpha-D-glucan 1-alpha-D-glucosylmutase: PverR02_16920.
6) 1-alpha-D-[(1->4)-alpha-D-Glucosyl](n-1)-alpha-D-glucopyranoside <=> alpha,alpha-Trehalose. 1-alpha-D-[(1->4)-alpha-D-Glucosyl](n-1)-alpha-D-glucopyranoside + H2O <=> alpha,alpha-Trehalose + Maltodextrin (R11256, EC 3.2.1.141). Catalysed by maltooligosyltrehalose trehalohydrolase: PverR02_16910.

Ornithine-ammonia cycle (module M00978, partly present):
1) Ammonia <=> L-Glutamine. ATP + L-Glutamate + Ammonia <=> ADP + Orthophosphate + L-Glutamine (R00253, EC 6.3.1.2). Catalysed by glutamine synthetase: PverR02_01770, PverR02_07750, PverR02_10885, PverR02_12460, PverR02_14430, PverR02_17805, PverR02_29950, PverR02_29960.
2) L-Glutamine <=> Carbamoyl phosphate. 2 ATP + L-Glutamine + HCO3- + H2O <=> 2 ADP + Orthophosphate + L-Glutamate + Carbamoyl phosphate (R00575, EC 6.3.5.5). Catalysed by carbamoyl-phosphate synthase large subunit: PverR02_26840; carbamoyl-phosphate synthase small subunit: PverR02_26845.
3) Carbamoyl phosphate <=> L-Citrulline. Carbamoyl phosphate + L-Ornithine <=> Orthophosphate + L-Citrulline (R01398, EC 2.1.3.3). Catalysed by ornithine carbamoyltransferase: PverR02_05960, PverR02_24780.
4) L-Citrulline <=> N-(L-Arginino)succinate. ATP + L-Citrulline + L-Aspartate <=> AMP + Diphosphate + N-(L-Arginino)succinate (R01954, EC 6.3.4.5). Catalysed by argininosuccinate synthase: PverR02_06015.
5) N-(L-Arginino)succinate <=> L-Arginine. N-(L-Arginino)succinate <=> Fumarate + L-Arginine (R01086, EC 4.3.2.1). Catalysed by argininosuccinate lyase: PverR02_30340.
6) L-Arginine <=> CO2 + Ammonia. Reaction R13308. No gene is listed for this step.

Pantothenate biosynthesis, valine/L-aspartate => pantothenate (module M00119, partly present):
1) L-Valine <=> 3-Methyl-2-oxobutanoic acid. Reaction R01214 (PverR02_20285), as in step 5 of module M00019.
2) 3-Methyl-2-oxobutanoic acid <=> 2-Dehydropantoate. 5,10-Methylenetetrahydrofolate + 3-Methyl-2-oxobutanoic acid + H2O <=> Tetrahydrofolate + 2-Dehydropantoate (R01226, EC 2.1.2.11). Catalysed by 3-methyl-2-oxobutanoate hydroxymethyltransferase: PverR02_26710.
3) 2-Dehydropantoate <=> (R)-Pantoate. (R)-Pantoate + NADP+ <=> 2-Dehydropantoate + NADPH + H+ (R02472, EC 1.1.1.169). Catalysed by 2-dehydropantoate 2-reductase: PverR02_08825, PverR02_09780, PverR02_24970.
4) New starting compound: L-Aspartate <=> beta-Alanine. Reaction R00489. No gene is listed for this step.
5) (R)-Pantoate + beta-Alanine <=> Pantothenate. ATP + (R)-Pantoate + beta-Alanine <=> AMP + Diphosphate + Pantothenate (R02473, EC 6.3.2.1). Catalysed by pantoate--beta-alanine ligase: PverR02_26715.

C10-C20 isoprenoid biosynthesis, bacteria (module M00364, partly present):
1) Dimethylallyl diphosphate + Isopentenyl diphosphate <=> Geranyl diphosphate. Dimethylallyl diphosphate + Isopentenyl diphosphate <=> Diphosphate + Geranyl diphosphate (R01658, EC 2.5.1.1). Catalysed by geranylgeranyl diphosphate synthase, type II: PverR02_28050.
2) Geranyl diphosphate + Isopentenyl diphosphate <=> trans,trans-Farnesyl diphosphate. Geranyl diphosphate + Isopentenyl diphosphate <=> Diphosphate + trans,trans-Farnesyl diphosphate (R02003, EC 2.5.1.10). Catalysed by geranylgeranyl diphosphate synthase, type II: PverR02_28050.
3) trans,trans-Farnesyl diphosphate + Isopentenyl diphosphate <=> Geranylgeranyl diphosphate. trans,trans-Farnesyl diphosphate + Isopentenyl diphosphate <=> Diphosphate + Geranylgeranyl diphosphate (R02061, EC 2.5.1.29). Catalysed by geranylgeranyl diphosphate synthase, type II: PverR02_28050.

Further reactions:
  OPC8-CoA <=> trans-2-Enoyl-OPC8-CoA. OPC8-CoA + FAD <=> trans-2-Enoyl-OPC8-CoA + FADH2 (R07888, EC 1.3.3.6). Catalysed by acyl-CoA oxidase: PverR02_16000.
  3-Oxo-OPC8-CoA <=> OPC6-CoA. OPC6-CoA + Acetyl-CoA <=> CoA + 3-Oxo-OPC8-CoA (R07891, EC 2.3.1.16). Catalysed by acetyl-CoA acyltransferase: fadA (PverR02_07920), PverR02_21990.
  OPC6-CoA <=> trans-2-Enoyl-OPC6-CoA. OPC6-CoA + FAD <=> trans-2-Enoyl-OPC6-CoA + FADH2 (R07892, EC 1.3.3.6). Catalysed by acyl-CoA oxidase: PverR02_16000.
  3-Oxo-OPC6-CoA <=> OPC4-CoA. OPC4-CoA + Acetyl-CoA <=> CoA + 3-Oxo-OPC6-CoA (R07895, EC 2.3.1.16). Catalysed by acetyl-CoA acyltransferase: fadA, PverR02_21990.
  OPC4-CoA <=> trans-2-Enoyl-OPC4-CoA. OPC4-CoA + FAD <=> trans-2-Enoyl-OPC4-CoA + FADH2 (R07896, EC 1.3.3.6). Catalysed by acyl-CoA oxidase: PverR02_16000.
  3-Oxo-OPC4-CoA <=> (+)-7-Isojasmonic acid CoA. (+)-7-Isojasmonic acid CoA + Acetyl-CoA <=> CoA + 3-Oxo-OPC4-CoA (R07899, EC 2.3.1.16). Catalysed by acetyl-CoA acyltransferase: fadA, PverR02_21990.
  Acetyl-CoA <=> Acetoacetyl-CoA. 2 Acetyl-CoA <=> CoA + Acetoacetyl-CoA (R00238, EC 2.3.1.16, 2.3.1.9). Catalysed by acetyl-CoA C-acetyltransferase: PverR02_03205, PverR02_10825, PverR02_12210, PverR02_16035, PverR02_17435, PverR02_23690; acetyl-CoA acyltransferase: fadA, PverR02_21990.
  trans-Anhydromevalonate 5-phosphate <=> Isopentenyl phosphate. trans-Anhydromevalonate 5-phosphate <=> Isopentenyl phosphate + CO2 (R12895, EC 4.1.1.126). Catalysed by flavin prenyltransferase: PverR02_27835.
  Chorismate <=> Isochorismate (R01717, EC 5.4.4.2). Catalysed by salicylate biosynthesis isochorismate synthase: PverR02_15495.
  1,4-Dihydroxy-2-naphthoyl-CoA <=> 1,4-Dihydroxy-2-naphthoate. 1,4-Dihydroxy-2-naphthoyl-CoA + H2O <=> 1,4-Dihydroxy-2-naphthoate + CoA (R07262, EC 3.1.2.28). Catalysed by 1,4-dihydroxy-2-naphthoyl-CoA hydrolase: PverR02_09400.
  2-Phosphoglycolate <=> Glycolate. 2-Phosphoglycolate + H2O <=> Glycolate + Orthophosphate (R01334, EC 3.1.3.18). Catalysed by phosphoglycolate phosphatase: PverR02_00270, PverR02_23930, PverR02_28565.
  Hydrogen peroxide <=> Oxygen. 2 Hydrogen peroxide <=> Oxygen + 2 H2O (R00009, EC 1.11.1.6). Catalysed by catalase: PverR02_00395, PverR02_19800, PverR02_27390, PverR02_28205.
  Glyoxylate + L-Glutamate <=> 2-Oxoglutarate + Glycine. Glycine + 2-Oxoglutarate <=> Glyoxylate + L-Glutamate (R00372, EC 2.6.1.-). Catalysed by 2-aminoadipate transaminase: PverR02_22160.
  Glycine <=> L-Serine. 5,10-Methylenetetrahydrofolate + Glycine + H2O <=> Tetrahydrofolate + L-Serine (R00945, EC 2.1.2.1). Catalysed by glycine hydroxymethyltransferase: glyA (PverR02_27345), glyA (PverR02_29005), glyA (PverR02_30445).
  Hydroxypyruvate <=> D-Glycerate. D-Glycerate + NAD+ <=> Hydroxypyruvate + NADH + H+ (R01388, EC 1.1.1.29, 1.1.1.81). Catalysed by glycerate dehydrogenase: PverR02_04900; glyoxylate/hydroxypyruvate/2-ketogluconate reductase: PverR02_05105; glyoxylate/hydroxypyruvate reductase: PverR02_09945.
  Hydroxypyruvate <=> D-Glycerate. D-Glycerate + NADP+ <=> Hydroxypyruvate + NADPH + H+ (R01392, EC 1.1.1.79, 1.1.1.81). Catalysed by glyoxylate/hydroxypyruvate/2-ketogluconate reductase: PverR02_05105; glyoxylate/hydroxypyruvate reductase: PverR02_09945.
  Glycine <=> Ammonia. Glycine + Tetrahydrofolate + NAD+ <=> 5,10-Methylenetetrahydrofolate + Ammonia + CO2 + NADH + H+ (R01221, EC 1.4.1.27). Catalysed by glycine cleavage system P protein (glycine dehydrogenase): PverR02_24810; dihydrolipoyl dehydrogenase: PverR02_09295, PverR02_14470, PverR02_20280, PverR02_27145; glycine cleavage system T protein (aminomethyltransferase): PverR02_12510, PverR02_12525, gcvT (PverR02_24820), PverR02_30070; glycine cleavage system H protein: PverR02_24805, PverR02_30065.
  Demethylmenaquinol <=> Menaquinol. Demethylmenaquinol + S-Adenosyl-L-methionine <=> Menaquinol + S-Adenosyl-L-homocysteine (R09736, EC 2.1.1.163). Catalysed by demethylmenaquinone methyltransferase / 2-methoxy-6-polyprenyl-1,4-benzoquinol methylase: PverR02_02010.
  D-Fructose 6-phosphate <=> D-Mannose 6-phosphate. D-Mannose 6-phosphate <=> D-Fructose 6-phosphate (R00772, EC 5.3.1.8). Catalysed by mannose-1-phosphate guanylyltransferase / mannose-6-phosphate isomerase: PverR02_05170, PverR02_10270.
  D-Mannose 6-phosphate <=> D-Mannose 1-phosphate (R01818, EC 5.4.2.8). Catalysed by phosphomannomutase / phosphoglucomutase: PverR02_30605.
  D-Mannose 1-phosphate <=> GDP-mannose. GTP + D-Mannose 1-phosphate <=> Diphosphate + GDP-mannose (R00885, EC 2.7.7.13). Catalysed by mannose-1-phosphate guanylyltransferase: PverR02_12985; mannose-1-phosphate guanylyltransferase / mannose-6-phosphate isomerase: PverR02_05170, PverR02_10270.
  Anthraniloyl-CoA <=> 2-Methylquinolin-4-ol. Anthraniloyl-CoA + 2 Malonyl-CoA <=> 2-Methylquinolin-4-ol + 3 CO2 + 3 CoA (R12049, EC 2.3.1.-). Catalysed by acyl carrier protein: PverR02_02250, PverR02_02255, PverR02_08575, PverR02_14785, PverR02_23890.
  Indoleglycerol phosphate <=> Indole. Indoleglycerol phosphate <=> Indole + D-Glyceraldehyde 3-phosphate (R02340, EC 4.2.1.20). Catalysed by tryptophan synthase alpha chain: PverR02_00215; tryptophan synthase beta chain: PverR02_00220.
  L-Methionine <=> S-Adenosyl-L-methionine. Orthophosphate + Diphosphate + S-Adenosyl-L-methionine <=> ATP + L-Methionine + H2O (R00177, EC 2.5.1.6). Catalysed by S-adenosylmethionine synthetase: PverR02_29275.
  L-4-Hydroxyphenylglycine + L-Arginine + L-Serine <=> Nocardicin G. 5 ATP + 3 L-4-Hydroxyphenylglycine + L-Arginine + L-Serine + H2O <=> 5 AMP + 5 Diphosphate + Nocardicin G + L-4-Hydroxyphenylglycyl-L-arginine (R10880). Catalysed by MbtH protein: PverR02_22280.
  L-Lysine <=> N6-Hydroxy-L-lysine. L-Lysine + Oxygen + NADPH + H+ <=> N6-Hydroxy-L-lysine + NADP+ + H2O (R00448, EC 1.14.13.59). Catalysed by lysine N6-hydroxylase: PverR02_14275.
  Siroheme <=> 12,18-Didecarboxysiroheme. Siroheme <=> 12,18-Didecarboxysiroheme + 2 CO2 (R12000, EC 4.1.1.111). Catalysed by siroheme decarboxylase: PverR02_18630, PverR02_18635, PverR02_18640, PverR02_18645.
  L-Arogenate <=> L-Phenylalanine. L-Arogenate <=> L-Phenylalanine + H2O + CO2 (R00691, EC 4.2.1.51, 4.2.1.91). Catalysed by cyclohexadienyl dehydratase: PverR02_07745; chorismate mutase / prephenate dehydratase: PverR02_08505.
  3-Dehydroshikimate <=> 3,4-Dihydroxybenzoate. 3-Dehydroshikimate <=> 3,4-Dihydroxybenzoate + H2O (R01627, EC 4.2.1.118). Catalysed by 3-dehydroshikimate dehydratase: PverR02_27475.
  L-Glutamate + L-Cysteine => gamma-L-Glutamyl-L-cysteine. ATP + L-Glutamate + L-Cysteine <=> ADP + Orthophosphate + gamma-L-Glutamyl-L-cysteine (R00894, EC 6.3.2.2). Catalysed by glutamate---cysteine ligase: PverR02_01280.
  trans,trans-Farnesyl diphosphate <=> di-trans,poly-cis-Undecaprenyl diphosphate. trans,trans-Farnesyl diphosphate + 8 Isopentenyl diphosphate <=> di-trans,poly-cis-Undecaprenyl diphosphate + 8 Diphosphate (R06447, EC 2.5.1.31). Catalysed by undecaprenyl diphosphate synthase: PverR02_06600.
  trans,trans-Farnesyl diphosphate <=> all-trans-Octaprenyl diphosphate. trans,trans-Farnesyl diphosphate + 5 Isopentenyl diphosphate <=> all-trans-Octaprenyl diphosphate + 5 Diphosphate (R09248, EC 2.5.1.90). Catalysed by octaprenyl-diphosphate synthase: PverR02_26360.
  Acyl-carrier protein + Malonyl-CoA <=> Malonyl-[acyl-carrier protein]. Malonyl-CoA + Acyl-carrier protein <=> CoA + Malonyl-[acyl-carrier protein] (R01626, EC 2.3.1.39). Catalysed by [acyl-carrier-protein] S-malonyltransferase: PverR02_23900.
  Acetyl-CoA <=> Malonyl-CoA. ATP + Acetyl-CoA + HCO3- <=> ADP + Orthophosphate + Malonyl-CoA (R00742, EC 6.4.1.2). Catalysed by acetyl-CoA carboxylase, biotin carboxylase subunit: PverR02_03105; acetyl-CoA carboxylase carboxyl transferase subunit alpha: PverR02_06660; acetyl-CoA carboxylase carboxyl transferase subunit beta: PverR02_21505; acetyl-CoA carboxylase biotin carboxyl carrier protein: PverR02_03110; acetyl-CoA/propionyl-CoA/long-chain acyl-CoA carboxylase, biotin carboxylase, biotin carboxyl carrier protein: PverR02_16525.
  Acetaldehyde <=> Acetate. Acetaldehyde + NAD+ + H2O <=> Acetate + NADH + H+ (R00710, EC 1.2.1.3). Catalysed by aldehyde dehydrogenase (NAD+): PverR02_09980, PverR02_12275, PverR02_20760.
  Acetate <=> Acetyl-CoA. ATP + Acetate + CoA <=> AMP + Diphosphate + Acetyl-CoA (R00235, EC 6.2.1.1). Catalysed by acetyl-CoA synthetase: PverR02_16045, PverR02_24265, PverR02_26725.
  Propanoyl-CoA + Acetyl-CoA <=> 2-Methylacetoacetyl-CoA. Propanoyl-CoA + Acetyl-CoA <=> CoA + 2-Methylacetoacetyl-CoA (R00927, EC 2.3.1.16). Catalysed by acetyl-CoA acyltransferase: fadA, PverR02_21990.
  cis-beta-D-Glucosyl-2-hydroxycinnamate <=> cis-2-Hydroxycinnamate. cis-beta-D-Glucosyl-2-hydroxycinnamate + H2O <=> cis-2-Hydroxycinnamate + D-Glucose (R04998, EC 3.2.1.21). Catalysed by beta-glucosidase: PverR02_07140.
  Acetaldehyde <=> Acetate. Acetaldehyde + NADP+ + H2O <=> Acetate + NADPH + H+ (R00711, EC 1.2.1.-). Catalysed by aldehyde dehydrogenase: PverR02_20150, PverR02_27855.
  Malonyl-CoA <=> Dodecanoyl-[acyl-carrier protein]. Malonyl-CoA + Acetyl-CoA <=> Dodecanoyl-[acyl-carrier protein] (R11671). Catalysed by 3-oxoacyl-[acyl-carrier protein] reductase: PverR02_02180, PverR02_03200, PverR02_05640, PverR02_05645, PverR02_09835, PverR02_11655, PverR02_17445, PverR02_23610, fabG (PverR02_23895), PverR02_27210; [acyl-carrier-protein] S-malonyltransferase: PverR02_23900.
  4-Hydroxybenzoyl-CoA <=> 4-Hydroxybenzoate. 4-Hydroxybenzoyl-CoA + H2O <=> 4-Hydroxybenzoate + CoA (R01301, EC 3.1.2.23). Catalysed by 4-hydroxybenzoyl-CoA thioesterase: PverR02_24895.
  L-Aspartate <=> Oxaloacetate. L-Aspartate + 2-Oxoglutarate <=> Oxaloacetate + L-Glutamate (R00355, EC 2.6.1.1). Catalysed by aspartate aminotransferase: PverR02_22715.
  Oxaloacetate <=> Phosphoenolpyruvate. ATP + Oxaloacetate <=> ADP + Phosphoenolpyruvate + CO2 (R00341, EC 4.1.1.49). Catalysed by phosphoenolpyruvate carboxykinase (ATP): PverR02_01335.
  Phosphoenolpyruvate + Glycerone <=> Pyruvate + Glycerone phosphate (R01012, EC 2.7.1.121). Catalysed by phosphoenolpyruvate---glycerone phosphotransferase subunit DhaK: PverR02_18295.
  Pyruvate <=> Phosphoenolpyruvate. ATP + Pyruvate + H2O <=> AMP + Phosphoenolpyruvate + Orthophosphate (R00199, EC 2.7.9.2). Catalysed by pyruvate, water dikinase: PverR02_15305, PverR02_23470.
  Pyruvate <=> Phosphoenolpyruvate. ATP + Pyruvate <=> ADP + Phosphoenolpyruvate (R00200, EC 2.7.1.40). Catalysed by pyruvate kinase: PverR02_25095.
  Pyruvate <=> Acetyl-CoA. Pyruvate + CoA + NAD+ <=> Acetyl-CoA + CO2 + NADH + H+ (R00209, EC 1.2.1.104). Catalysed by pyruvate dehydrogenase E1 component: PverR02_02365, PverR02_14005, PverR02_19895; dihydrolipoyl dehydrogenase: PverR02_09295, PverR02_14470, PverR02_20280, PverR02_27145; pyruvate dehydrogenase E2 component (dihydrolipoyllysine-residue acetyltransferase): PverR02_02360, PverR02_14465, PverR02_17815, PverR02_27150.
  4-Coumarate <=> 4-Hydroxystyrene. 4-Coumarate <=> 4-Hydroxystyrene + CO2 (R02952, EC 4.1.1.102). Catalysed by flavin prenyltransferase: PverR02_27835.
  Feruloyl-CoA <=> 4-Hydroxy-3-methoxyphenyl-beta-hydroxypropanoyl-CoA. Feruloyl-CoA + H2O <=> 4-Hydroxy-3-methoxyphenyl-beta-hydroxypropanoyl-CoA (R05772, EC 4.1.2.61). Catalysed by feruloyl-CoA hydratase/lyase: PverR02_12195.
  4-Hydroxy-3-methoxyphenyl-beta-hydroxypropanoyl-CoA <=> 4-Hydroxy-3-methoxy-benzaldehyde. 4-Hydroxy-3-methoxyphenyl-beta-hydroxypropanoyl-CoA <=> 4-Hydroxy-3-methoxy-benzaldehyde + Acetyl-CoA (R05773, EC 4.1.2.61). Catalysed by feruloyl-CoA hydratase/lyase: PverR02_12195.
  L-Tyrosine <=> 3,4-Dihydroxy-L-phenylalanine. L-Tyrosine + Oxygen <=> 3,4-Dihydroxy-L-phenylalanine + H2O (R00731, EC 1.14.18.1). Catalysed by tyrosinase: PverR02_29085.
  L-Tyrosine <=> 3-(4-Hydroxyphenyl)pyruvate. L-Tyrosine + 2-Oxoglutarate <=> 3-(4-Hydroxyphenyl)pyruvate + L-Glutamate (R00734, EC 2.6.1.1, 2.6.1.57, 2.6.1.9). Catalysed by aspartate aminotransferase: PverR02_22715; histidinol-phosphate aminotransferase: PverR02_04800, PverR02_08510, PverR02_26145; aromatic-amino-acid transaminase: PverR02_21640.
  Tyramine <=> Dopamine. Tyramine + Oxygen + NADH + H+ <=> Dopamine + NAD+ + H2O (R02383, EC 1.14.18.1). Catalysed by tyrosinase: PverR02_29085.
  Dimethylallyl diphosphate <=> tRNA containing 6-isopentenyladenosine. Dimethylallyl diphosphate + tRNA adenine <=> Diphosphate + tRNA containing 6-isopentenyladenosine (R01122, EC 2.5.1.75). Catalysed by tRNA dimethylallyltransferase: PverR02_02625.
  Dimethylallyl diphosphate <=> 1-Hydroxy-2-methyl-2-butenyl 4-diphosphate. Dimethylallyl diphosphate + 2 Oxidized ferredoxin + H2O <=> 1-Hydroxy-2-methyl-2-butenyl 4-diphosphate + 2 Reduced ferredoxin + 2 H+ (R08210, EC 1.17.7.4). Catalysed by 4-hydroxy-3-methylbut-2-en-1-yl diphosphate reductase: PverR02_04120.
  Menaquinone <=> Menaquinol. Menaquinone + H+ + NADH <=> Menaquinol + NAD+ (R02964, EC 1.6.5.2). Catalysed by NAD(P)H dehydrogenase (quinone): PverR02_13955, PverR02_28025; NAD(P)H dehydrogenase (quinone): PverR02_19250.
  2,3-Dihydroxybenzoate <=> Enterochelin. 6 ATP + 3 2,3-Dihydroxybenzoate + 3 L-Serine <=> Enterochelin + 6 AMP + 6 Diphosphate (R07644, EC 6.3.2.14). Catalysed by enterobactin synthetase component D / holo-[acyl-carrier protein] synthase: PverR02_23995.
  Isochorismate <=> Salicylate. Isochorismate <=> Salicylate + Pyruvate (R06602, EC 4.2.99.21). Catalysed by isochorismate pyruvate lyase: PverR02_15500, PverR02_27315.
  Phylloquinol <=> Phylloquinone. Phylloquinone + NADH + H+ <=> Phylloquinol + NAD+ (R03816, EC 1.6.5.2). Catalysed by NAD(P)H dehydrogenase (quinone): PverR02_13955, PverR02_28025; NAD(P)H dehydrogenase (quinone): PverR02_19250.
  Diacetyl <=> (S)-Acetoin. Diacetyl + NADH + H+ <=> (S)-Acetoin + NAD+ (R09078, EC 1.1.1.304). Catalysed by meso-butanediol dehydrogenase / (S,S)-butanediol dehydrogenase / diacetyl reductase: PverR02_17835; meso-butanediol dehydrogenase / (S,S)-butanediol dehydrogenase / diacetyl reductase: PverR02_14475.
  L-Valine <=> 3-Methyl-2-oxobutanoic acid. L-Valine + Pyruvate <=> 3-Methyl-2-oxobutanoic acid + L-Alanine (R01215, EC 2.6.1.66). Catalysed by alanine-synthesizing transaminase: PverR02_08940.
  L-Valine <=> 3-Methyl-2-oxobutanoic acid. L-Valine + H2O + NAD+ <=> 3-Methyl-2-oxobutanoic acid + Ammonia + NADH + H+ (R01434, EC 1.4.1.9). Catalysed by leucine dehydrogenase: PverR02_05420.
  L-Isoleucine <=> (S)-3-Methyl-2-oxopentanoic acid. L-Isoleucine + NAD+ + H2O <=> (S)-3-Methyl-2-oxopentanoic acid + Ammonia + NADH + H+ (R02196, EC 1.4.1.9). Catalysed by leucine dehydrogenase: PverR02_05420.
  2-Oxoglutarate <=> Succinyl-CoA. 2-Oxoglutarate + CoA + NAD+ <=> Succinyl-CoA + CO2 + NADH + H+ (R08549, EC 1.2.1.105). Catalysed by 2-oxoglutarate dehydrogenase E1 component: PverR02_09285; dihydrolipoyl dehydrogenase: PverR02_09295, PverR02_14470, PverR02_20280, PverR02_27145; 2-oxoglutarate dehydrogenase E2 component (dihydrolipoamide succinyltransferase): PverR02_09290.
  L-Glutamate <=> 2-Oxoglutarate. 2 L-Glutamate + NADP+ <=> L-Glutamine + 2-Oxoglutarate + NADPH + H+ (R00114, EC 1.4.1.13). Catalysed by glutamate synthase (NADPH) large chain: PverR02_02140; glutamate synthase (NADPH) small chain: PverR02_02145.
  L-Glutamate <=> L-Glutamyl 5-phosphate. ATP + L-Glutamate <=> ADP + L-Glutamyl 5-phosphate (R00239, EC 2.7.2.11). Catalysed by glutamate 5-kinase: PverR02_26340.
  L-Glutamate <=> N-Acetyl-L-glutamate. Acetyl-CoA + L-Glutamate <=> CoA + N-Acetyl-L-glutamate (R00259, EC 2.3.1.1). Catalysed by glutamate N-acetyltransferase / amino-acid N-acetyltransferase: PverR02_24990; amino-acid N-acetyltransferase: PverR02_30010.
  N-Acetyl-L-glutamate <=> N-Acetyl-L-glutamate 5-phosphate. ATP + N-Acetyl-L-glutamate <=> ADP + N-Acetyl-L-glutamate 5-phosphate (R02649, EC 2.7.2.8). Catalysed by acetylglutamate kinase: PverR02_30610.
  L-Glutamate + L-Aspartate 4-semialdehyde <=> 2-Oxoglutarate + L-2,4-Diaminobutanoate (R06977, EC 2.6.1.76). Catalysed by diaminobutyrate-2-oxoglutarate transaminase: PverR02_22285.
  Uroporphyrinogen I <=> Coproporphyrinogen I. Uroporphyrinogen I <=> Coproporphyrinogen I + 4 CO2 (R04972, EC 4.1.1.37). Catalysed by uroporphyrinogen decarboxylase: PverR02_02150.
  Protoporphyrin <=> Magnesium protoporphyrin. ATP + Protoporphyrin + Magnesium cation + H2O <=> ADP + Orthophosphate + Magnesium protoporphyrin + 2 H+ (R03877, EC 6.6.1.1). Catalysed by magnesium chelatase subunit I: PverR02_17945.
  Heme <=> Heme O. Heme + H2O + trans,trans-Farnesyl diphosphate <=> Heme O + Diphosphate (R07411, EC 2.5.1.141). Catalysed by heme o synthase: PverR02_00370, PverR02_26150.
  Heme O <=> Heme A. Heme O + H2O + 2 Acceptor <=> Heme A + 2 Reduced acceptor (R07412, EC 1.17.99.9). Catalysed by heme a synthase: PverR02_00365.
  Heme <=> Biliverdin-IX-delta. Heme + 3 Reduced acceptor + 3 Oxygen <=> Biliverdin-IX-delta + CO + Fe2+ + 3 Acceptor + 3 H2O (R11816, EC 1.14.99.58). Catalysed by heme oxygenase (biliverdin-IX-beta and delta-forming): PverR02_25185; heme oxygenase (biliverdin-IX-beta and delta-forming): PverR02_25270.
  3-Phospho-D-glycerate <=> 3-Phospho-D-glyceroyl phosphate. ATP + 3-Phospho-D-glycerate <=> ADP + 3-Phospho-D-glyceroyl phosphate (R01512, EC 2.7.2.3). Catalysed by phosphoglycerate kinase: PverR02_29255.
  3-Phospho-D-glycerate <=> 3-Phosphonooxypyruvate. 3-Phospho-D-glycerate + NAD+ <=> 3-Phosphonooxypyruvate + NADH + H+ (R01513, EC 1.1.1.95). Catalysed by D-3-phosphoglycerate dehydrogenase / 2-oxoglutarate reductase: PverR02_29860.
  L-Serine <=> Pyruvate. L-Serine <=> Pyruvate + Ammonia (R00220, EC 4.3.1.17, 4.3.1.19). Catalysed by L-serine dehydratase: PverR02_24815, PverR02_29135; threonine dehydratase: PverR02_29825.
  L-Serine <=> O-Phospho-L-serine. O-Phospho-L-serine + H2O <=> L-Serine + Orthophosphate (R00582, EC 3.1.3.3). Catalysed by phosphoserine phosphatase: PverR02_02555; phosphoserine / homoserine phosphotransferase: PverR02_23585.
  O-Phospho-L-serine <=> 3-Phosphonooxypyruvate. O-Phospho-L-serine + 2-Oxoglutarate <=> 3-Phosphonooxypyruvate + L-Glutamate (R04173, EC 2.6.1.52). Catalysed by phosphoserine aminotransferase: PverR02_08500.
  L-Serine <=> L-Cysteine. L-Serine + Hydrogen sulfide <=> L-Cysteine + H2O (R00891, EC 4.2.1.22). Catalysed by cystathionine beta-synthase: PverR02_17035.
  L-Serine <=> L-Cystathionine. L-Serine + L-Homocysteine <=> L-Cystathionine + H2O (R01290, EC 4.2.1.22). Catalysed by cystathionine beta-synthase: PverR02_17035.
  L-Cystathionine <=> L-Cysteine. L-Cystathionine + H2O <=> L-Cysteine + Ammonia + 2-Oxobutanoate (R01001, EC 4.4.1.1). Catalysed by cystathionine gamma-lyase: PverR02_17040.
  L-Cystathionine <=> L-Homocysteine. L-Cystathionine + H2O <=> L-Homocysteine + Ammonia + Pyruvate (R01286, EC 4.4.1.13). Catalysed by cysteine-S-conjugate beta-lyase: PverR02_14035.
  L-Homocysteine <=> L-Methionine. 5-Methyltetrahydrofolate + L-Homocysteine <=> Tetrahydrofolate + L-Methionine (R00946, EC 2.1.1.13). Catalysed by 5-methyltetrahydrofolate--homocysteine methyltransferase: PverR02_17990.
  2-(2'-Methylthio)ethylmalic acid <=> 3-(2'-Methylthio)ethylmalic acid (R08620, EC 4.2.1.170). Catalysed by 3-isopropylmalate/(R)-2-methylmalate dehydratase large subunit: PverR02_21550.
  2-Oxo-5-methylthiopentanoic acid <=> Homomethionine. 2-Oxo-5-methylthiopentanoic acid + L-Amino acid <=> Homomethionine + 2-Oxo acid (R08622, EC 2.6.1.-). Catalysed by branched-chain amino acid aminotransferase: PverR02_20285.
  L-Homocysteine <=> L-Methionine. 5-Methyltetrahydropteroyltri-L-glutamate + L-Homocysteine <=> Tetrahydropteroyltri-L-glutamate + L-Methionine (R04405, EC 2.1.1.14). Catalysed by 5-methyltetrahydropteroyltriglutamate--homocysteine methyltransferase: PverR02_17565.
  D-Glycerate <=> 2-Phospho-D-glycerate. D-Glycerate + ATP <=> 2-Phospho-D-glycerate + ADP (R08572, EC 2.7.1.165). Catalysed by glycerate 2-kinase: PverR02_16150.
  2-Phospho-D-glycerate <=> Phosphoenolpyruvate. 2-Phospho-D-glycerate <=> Phosphoenolpyruvate + H2O (R00658, EC 4.2.1.11). Catalysed by enolase 1/2/3: PverR02_06680.
  2-Phospho-D-glycerate <=> 3-Phospho-D-glycerate (R01518, EC 5.4.2.12). Catalysed by 2,3-bisphosphoglycerate-independent phosphoglycerate mutase: PverR02_01725.
  Ammonia <=> Carbamoyl phosphate. ATP + Ammonia + HCO3- <=> ADP + Carbamoyl phosphate + H2O (R00150, EC 2.7.2.2). Catalysed by carbamate kinase: PverR02_24785.
  Ammonia <=> L-Glutamine. L-Glutamine + H2O <=> L-Glutamate + Ammonia (R00256, EC 3.5.1.2, 3.5.1.38, 6.3.5.5). Catalysed by glutaminase: PverR02_17615; carbamoyl-phosphate synthase large subunit: PverR02_26840; carbamoyl-phosphate synthase small subunit: PverR02_26845; glutamin-(asparagin-)ase: PverR02_21410.
  L-Proline <=> (S)-1-Pyrroline-5-carboxylate. L-Proline + NAD+ <=> (S)-1-Pyrroline-5-carboxylate + NADH + H+ (R01248, EC 1.5.1.2). Catalysed by pyrroline-5-carboxylate reductase: PverR02_11895, PverR02_29545.
  L-Proline <=> (S)-1-Pyrroline-5-carboxylate. L-Proline + NADP+ <=> (S)-1-Pyrroline-5-carboxylate + NADPH + H+ (R01251, EC 1.5.1.2). Catalysed by pyrroline-5-carboxylate reductase: PverR02_11895, PverR02_29545.
  L-Proline <=> (S)-1-Pyrroline-5-carboxylate. L-Proline + Quinone <=> (S)-1-Pyrroline-5-carboxylate + Hydroquinone (R01253, EC 1.5.5.2). Catalysed by RHH-type transcriptional regulator, proline utilization regulon repressor / proline dehydrogenase / delta 1-pyrroline-5-carboxylate dehydrogenase: putA (PverR02_02325).
  ATP + Glycerol <=> ADP + sn-Glycerol 3-phosphate (R00847, EC 2.7.1.30). Catalysed by glycerol kinase: PverR02_05940.
  Links D-Glyceraldehyde and D-Glycerate. D-Glyceraldehyde + NAD+ + H2O <=> D-Glycerate + NADH + H+ (R01752, EC 1.2.1.3). Catalysed by aldehyde dehydrogenase (NAD+): PverR02_09980, PverR02_12275, PverR02_20760.
  Links Triacylglycerol and 1,2-Diacyl-sn-glycerol. Triacylglycerol + H2O <=> 1,2-Diacyl-sn-glycerol + Fatty acid (R02250, EC 3.1.1.3). Catalysed by triacylglycerol lipase: PverR02_02900.
  CDP-diacylglycerol <=> Phosphatidylserine. CDP-diacylglycerol + L-Serine <=> CMP + Phosphatidylserine (R01800, EC 2.7.8.8). Catalysed by CDP-diacylglycerol---serine O-phosphatidyltransferase: pssA (PverR02_14160); CDP-diacylglycerol---serine O-phosphatidyltransferase: PverR02_26600.
  Phosphatidylserine <=> Phosphatidylethanolamine. Phosphatidylserine <=> Phosphatidylethanolamine + CO2 (R02055, EC 4.1.1.65). Catalysed by phosphatidylserine decarboxylase: PverR02_02560.
  Phosphatidate <=> CDP-diacylglycerol. CTP + Phosphatidate <=> Diphosphate + CDP-diacylglycerol (R01799, EC 2.7.7.41). Catalysed by phosphatidate cytidylyltransferase: PverR02_06605, PverR02_31265.
  CDP-diacylglycerol <=> Phosphatidylcholine. CDP-diacylglycerol + Choline <=> CMP + Phosphatidylcholine (R05794, EC 2.7.8.24). Catalysed by phosphatidylcholine synthase: PverR02_13995.
  Phosphatidate <=> 1-Acyl-sn-glycerol 3-phosphate. Phosphatidate + CoA <=> 1-Acyl-sn-glycerol 3-phosphate + Acyl-CoA (R02241, EC 2.3.1.51). Catalysed by 1-acyl-sn-glycerol-3-phosphate acyltransferase: PverR02_00075, PverR02_23670.
  1,2-Diacyl-sn-glycerol <=> Phosphatidate. ATP + 1,2-Diacyl-sn-glycerol <=> ADP + Phosphatidate (R02240, EC 2.7.1.107). Catalysed by diacylglycerol kinase (ATP): PverR02_06210.
  ADP <=> ATP. ATP + NDP <=> ADP + Nucleoside triphosphate (R00331, EC 2.7.4.6). Catalysed by nucleoside-diphosphate kinase: PverR02_25630.
  L-Glutamate 5-semialdehyde <=> L-Glutamyl 5-phosphate. L-Glutamate 5-semialdehyde + Orthophosphate + NADP+ <=> L-Glutamyl 5-phosphate + NADPH + H+ (R03313, EC 1.2.1.41). Catalysed by glutamate-5-semialdehyde dehydrogenase: PverR02_27780.
  N-Acetyl-L-glutamate 5-semialdehyde <=> N-Acetyl-L-glutamate 5-phosphate. N-Acetyl-L-glutamate 5-semialdehyde + Orthophosphate + NADP+ <=> N-Acetyl-L-glutamate 5-phosphate + NADPH + H+ (R03443, EC 1.2.1.38). Catalysed by N-acetyl-gamma-glutamyl-phosphate reductase: PverR02_28495.
  L-Ornithine <=> Putrescine. L-Ornithine <=> Putrescine + CO2 (R00670, EC 4.1.1.17). Catalysed by ornithine decarboxylase: PverR02_04360.
  L-Ornithine <=> L-Proline. L-Ornithine <=> L-Proline + Ammonia (R00671, EC 4.3.1.12). Catalysed by ornithine cyclodeaminase: PverR02_20305.
  sn-Glycerol 3-phosphate <=> Glycerone phosphate. sn-Glycerol 3-phosphate + NAD+ <=> Glycerone phosphate + NADH + H+ (R00842, EC 1.1.1.94). Catalysed by glycerol-3-phosphate dehydrogenase (NAD(P)+): PverR02_09380.
  sn-Glycerol 3-phosphate <=> Glycerone phosphate. sn-Glycerol 3-phosphate + NADP+ <=> Glycerone phosphate + NADPH + H+ (R00844, EC 1.1.1.94). Catalysed by glycerol-3-phosphate dehydrogenase (NAD(P)+): PverR02_09380.
  sn-Glycerol 3-phosphate <=> Glycerone phosphate. sn-Glycerol 3-phosphate + FAD <=> Glycerone phosphate + FADH2 (R00848, EC 1.1.5.3). Catalysed by glycerol-3-phosphate dehydrogenase: PverR02_05930.
